518636.100 (emmamglass/ProbioticsAndWomensHealth): Galactose metabolism
Organism: [Clostridium] asparagiforme DSM 15981
26 reactions and 61 genes.
The model file names no subsystems; reactions are grouped by the subsystem or pathway that their identifiers have in BiGG, VMH, KEGG or MetaCyc, so a group may be only a fragment of its pathway.
The model names genes by KEGG entries, such as str:Sterm_1616. These are probably homologs, not this organism's own genes.

- beta-Lactose + Protein N-pros-phosphohistidine <-> Lactose-6-phosphate + Protein histidine in the cytosol. Protein-N(pai)-phosphohistidine:sugar N(pai)-phosphotransferase (EC 2.7.1.69), encoded by str:Sterm_1616 or sri:SELR_04320 or seq:SZO_15230 or caer:CSV91_06210 or lje:BUE77_05060 or eft:M395_00605 or erm:EYR00_14540 or avs:AWM76_08810 or roc:HF520_11835 or lrh:LGG_00649 or ser:SERP1790 or eat:EAT1b_1051 or slz:B5P37_02960 or sri:SELR_04240.
- N-Acetyl-beta-D-galactosamine + Protein N-pros-phosphohistidine <-> N-Acetyl-D-galactosamine 6-phosphate + Protein histidine in the cytosol. Protein-N(pai)-phosphohistidine:N-Acetyl-D-galactosamine N(pai)-phosphotransferase (EC 2.7.1.69), encoded by cbol:CGC65_09930 or tto:Thethe_02005 or psky:A6B44_09980 or erl:AOC36_07325 or gfe:Gferi_19090 or lacy:A4V08_28685 or cbol:CGC65_09935 or cbol:CGC65_09925.
- Dulcose + Protein N-pros-phosphohistidine <-> Galactitol 1-phosphate + Protein histidine in the cytosol. Protein-N(pai)-phosphohistidine:sugar N(pai)-phosphotransferase (EC 2.7.1.69), encoded by gfe:Gferi_25600 or lbw:C3V36_01855 or lbw:C3V36_01860 or spoa:EQM13_10075 or lbw:C3V36_01865.
- D-Chondrosamine + Protein N-pros-phosphohistidine <-> D-Galactosamine 6-phosphate + Protein histidine in the cytosol. Protein-N(Pai)-Phosphohistidine:D-Galactosamine N(Pai)-Phosphotransferase (EC 2.7.1.69), encoded by erl:AOC36_07325 or gfe:Gferi_19090 or lacy:A4V08_28685 or bpw:WESB_1271 or ppe:PEPE_0171.
- UDP-glucose <-> UDP-galactose in the cytosol. 4-epimerase (EC 5.1.3.2), encoded by lacy:A4V08_21955 or cbol:CGC65_16590 or kyr:CVV65_15275 or fcm:BIW12_15860.
- UDP-glucose + D-Galactose 1-phosphate <-> UDP-galactose + Glucose-1-phosphate in the cytosol. UDPglucose:alpha-D-galactose-1-phosphate uridylyltransferase (EC 2.7.7.12), encoded by cbol:CGC65_10630.
- UDP-galactose <-> UDP-D-galacto-1,4-furanose in the cytosol. UDP-D-galactopyranose furanomutase (EC 5.4.99.9), encoded by cbol:CGC65_03485.
- D-Tagatose 6-phosphate + ATP <-> D-Tagatose 1,6-biphosphate + ADP + H+ in the cytosol. ATP:D-tagatose-6-phosphate 1-phosphotransferase (EC 2.7.1.11, 2.7.1.144, 2.7.1.56), encoded by lacy:A4V08_15790 or lacy:A4V08_08700 or lacy:A4V08_04110.
- CTP + D-Tagatose 6-phosphate <-> H+ + CDP + D-Tagatose 1,6-biphosphate in the cytosol. CTP:D-Tagatose 6-phosphate 1-phosphotransferase (EC 2.7.1.11), encoded by lacy:A4V08_04110.
- ITP + D-Tagatose 6-phosphate <-> H+ + IDP + D-Tagatose 1,6-biphosphate in the cytosol. ITP:D-Tagatose 6-phosphate 1-phosphotransferase (EC 2.7.1.11), encoded by lacy:A4V08_04110.
- UTP + D-Tagatose 6-phosphate <-> UDP + H+ + D-Tagatose 1,6-biphosphate in the cytosol. UTP:D-Tagatose 6-phosphate 1-phosphotransferase (EC 2.7.1.11), encoded by lacy:A4V08_04110.
- H2O + beta-Lactose <-> beta D-Galactose + ALPHA-D-GLUCOSE in the cytosol. Lactose galactohydrolase (EC 3.2.1.108), encoded by tsc:TSC_c19250 or rah:Rahaq_0135 or cpy:Cphy_2025 or tth:TT_P0220 or lrs:PX52LOC_03356 or rgn:RGna_08645.
- H2O + Sucrose <-> D-Fructose + ALPHA-D-GLUCOSE in the cytosol. Sucrose Alpha-Glucohydrolase (EC 3.2.1.10, 3.2.1.20, 3.2.1.26), encoded by cbol:CGC65_17270 or llj:LG36_0645 or cbol:CGC65_01470.
- Stachyose + H2O <-> Manninotriose + D-Fructose in the cytosol. Stachyose Fructohydrolase (EC 3.2.1.26), encoded by cbol:CGC65_17270 or llj:LG36_0645.
- Melitose + H2O <-> Melibiose + D-Fructose in the cytosol. Raffinose Fructohydrolase (EC 3.2.1.26), encoded by cbol:CGC65_17270 or llj:LG36_0645.
- H2O + Melibiose <-> alpha-D-Galactose + ALPHA-D-GLUCOSE in the cytosol. Melibiose Galactohydrolase (EC 3.2.1.22), encoded by cbol:CGC65_19745 or hvo:HVO_B0343.
- H2O + Melitose <-> Sucrose + alpha-D-Galactose in the cytosol. R06070 (EC 3.2.1.-, 3.2.1.22), encoded by cbol:CGC65_19745 or hvo:HVO_B0343.
- H2O + Stachyose <-> Melitose + alpha-D-Galactose in the cytosol. R03634 (EC 3.2.1.22), encoded by cbol:CGC65_19745 or hvo:HVO_B0343.
- H2O + Manninotriose <-> Galactose + Melibiose in the cytosol. Manninotriose Galactohydrolase (EC 3.2.1.22), encoded by cbol:CGC65_19745 or hvo:HVO_B0343.
- ATP + Galactose <-> D-Galactose 1-phosphate + ADP + H+ in the cytosol. ATP:D-galactose 1-phosphotransferase (EC 2.7.1.6), encoded by lacy:A4V08_05265.
- Galactosylglycerol + H2O <-> Glycerol + Galactose in the cytosol. Galactosylglycerol Galactohydrolase (EC 3.2.1.22), encoded by cbol:CGC65_19745 or hvo:HVO_B0343.
- Melibiitol + H2O <-> Galactose + Sorbitol in the cytosol. Melibiitol Galactohydrolase (EC 3.2.1.22), encoded by cbol:CGC65_19745 or hvo:HVO_B0343.
- Epimelibiose + H2O <-> D-Mannose + Galactose in the cytosol. Epimelibiose Galactohydrolase (EC 3.2.1.22), encoded by cbol:CGC65_19745 or hvo:HVO_B0343.
- Galactinol + H2O <-> Galactose + L-Inositol in the cytosol. 3-O-Alpha-D-Galactosyl-1D-Myo-Inositol Galactohydrolase (EC 3.2.1.22), encoded by cbol:CGC65_19745 or hvo:HVO_B0343.
- D-Galactonate -> 2-Dehydro-3-deoxy-D-galactonate + H2O in the cytosol. D-Galactonate hydro-lyase (EC 4.2.1.6), encoded by ssm:Spirs_3259 or fpr:FP2_08870 or hyl:LPB072_14545 or lacy:A4V08_12950 or micg:GJV80_13675 or pprt:ET464_05675 or capr:EQM14_03570 or pwa:Pecwa_1554 or anr:Ana3638_15245 or cbol:CGC65_18770.
- ATP + 2-Dehydro-3-deoxy-D-galactonate <-> ADP + H+ + 2-Dehydro-3-deoxy-D-galactonate 6-phosphate in the cytosol. ATP:2-dehydro-3-deoxy-galactonokinase (EC 2.7.1.178, 2.7.1.58), encoded by capr:EQM14_04700.

Genes: str:Sterm_1616, sri:SELR_04320, seq:SZO_15230, caer:CSV91_06210, lje:BUE77_05060, eft:M395_00605, erm:EYR00_14540, avs:AWM76_08810, roc:HF520_11835, lrh:LGG_00649, ser:SERP1790, eat:EAT1b_1051, slz:B5P37_02960, sri:SELR_04240, lacy:A4V08_21955, cbol:CGC65_16590, kyr:CVV65_15275, fcm:BIW12_15860, lacy:A4V08_15790, lacy:A4V08_08700, lacy:A4V08_04110, tsc:TSC_c19250, rah:Rahaq_0135, cpy:Cphy_2025, tth:TT_P0220, lrs:PX52LOC_03356, rgn:RGna_08645, cbol:CGC65_09930, tto:Thethe_02005, psky:A6B44_09980, erl:AOC36_07325, gfe:Gferi_19090, lacy:A4V08_28685, cbol:CGC65_09935, cbol:CGC65_09925, gfe:Gferi_25600, lbw:C3V36_01855, lbw:C3V36_01860, spoa:EQM13_10075, lbw:C3V36_01865, lacy:A4V08_05265, ssm:Spirs_3259, fpr:FP2_08870, hyl:LPB072_14545, lacy:A4V08_12950, micg:GJV80_13675, pprt:ET464_05675, capr:EQM14_03570, pwa:Pecwa_1554, anr:Ana3638_15245, cbol:CGC65_18770, cbol:CGC65_17270, llj:LG36_0645, cbol:CGC65_01470, bpw:WESB_1271, ppe:PEPE_0171, cbol:CGC65_10630, cbol:CGC65_19745, hvo:HVO_B0343, cbol:CGC65_03485, capr:EQM14_04700